AC (cumbof/muODE): cholesterol degradation to androstenedione II (cholesterol dehydrogenase)
Organism: an organism or community that the file does not name
41 reactions and 2 genes.

reaction | equation | compartment | EC | gene rule | PMID
rxn00598_c0: Succinyl-CoA:acetyl-CoA C-acyltransferase | CoA + 3-Oxoadipyl-CoA → Acetyl-CoA + Succinyl-CoA | cytosol | 2.3.1.16, 2.3.1.9 | CP102254_1_2108 | -
rxn00676_c0: acetyl-CoA:propanoyl-CoA 2-C-acetyltransferase | Acetyl-CoA + Propionyl-CoA ⇌ CoA + 2-Methylacetoacetyl-CoA | cytosol | 2.3.1.16, 2.3.1.9 | CP102254_1_2108 | -
rxn00874_c0: butanoyl-CoA:acetyl-CoA C-butanoyltransferase | Acetyl-CoA + Butyryl-CoA ⇌ CoA + 3-Oxohexanoyl-CoA | cytosol | 2.3.1.16, 2.3.1.9 | CP102254_1_2108 | -
rxn03249_c0: (S)-Hydroxyhexanoyl-CoA:NAD+ oxidoreductase | NAD + (S)-Hydroxyhexanoyl-CoA ⇌ H+ + NADH + 3-Oxohexanoyl-CoA | cytosol | 1.1.1.35 | CP102254_1_2106 | -
rxn02680_c0: Octanoyl-CoA:acetyl-CoA C-acyltransferase | Acetyl-CoA + Octanoyl-CoA ⇌ CoA + 3-Oxodecanoyl-CoA | cytosol | 2.3.1.16, 2.3.1.9 | CP102254_1_2108 | -
rxn03244_c0: (S)-Hydroxydecanoyl-CoA:NAD+ oxidoreductase | NAD + (S)-Hydroxydecanoyl-CoA ⇌ H+ + NADH + 3-Oxodecanoyl-CoA | cytosol | 1.1.1.35 | CP102254_1_2106 | -
rxn02804_c0: myristoyl-CoA:acetylCoA C-myristoyltransferase | Acetyl-CoA + Myristoyl-CoA ⇌ CoA + 3-Oxopalmitoyl-CoA | cytosol | 2.3.1.16, 2.3.1.9 | CP102254_1_2108 | -
rxn03239_c0: (S)-3-Hydroxyhexadecanoyl-CoA:NAD+ oxidoreductase | NAD + (S)-3-Hydroxyhexadecanoyl-CoA ⇌ H+ + NADH + 3-Oxopalmitoyl-CoA | cytosol | 1.1.1.35 | CP102254_1_2106 | -
rxn03243_c0: Decanoyl-CoA:acetyl-CoA C-acyltransferase | Acetyl-CoA + Decanoyl-CoA ⇌ CoA + 3-Oxododecanoyl-CoA | cytosol | 2.3.1.16, 2.3.1.9 | CP102254_1_2108 | -
rxn03242_c0: (S)-3-Hydroxydodecanoyl-CoA:NAD+ oxidoreductase | NAD + (S)-3-Hydroxydodecanoyl-CoA ⇌ H+ + NADH + 3-Oxododecanoyl-CoA | cytosol | 1.1.1.35 | CP102254_1_2106 | -
rxn03248_c0: Hexanoyl-CoA:acetyl-CoA C-acyltransferase | Acetyl-CoA + Hexanoyl-CoA ⇌ CoA + 3-Oxooctanoyl-CoA | cytosol | 2.3.1.16, 2.3.1.9 | CP102254_1_2108 | -
rxn03246_c0: (S)-Hydroxyoctanoyl-CoA:NAD+ oxidoreductase | NAD + (S)-Hydroxyoctanoyl-CoA ⇌ H+ + NADH + 3-Oxooctanoyl-CoA | cytosol | 1.1.1.35 | CP102254_1_2106 | -
rxn03796_c0: rxn03796 | CoA + Benzoyl acetyl-CoA ⇌ H+ + Acetyl-CoA + Benzoyl-CoA | cytosol | 2.3.1.16, 2.3.1.9 | CP102254_1_2108 | -
rxn05831_c0: Acyl-CoA:acetyl-CoA C-acyltransferase | Acetyl-CoA + Acyl-CoA ⇌ CoA + 3-Oxoacyl-CoA | cytosol | 2.3.1.16, 2.3.1.9 | CP102254_1_2108 | -
rxn06037_c0: (3S)-3-Hydroxyacyl-CoA:NAD+ oxidoreductase | NAD + (S)-3-Hydroxyacyl-CoA ⇌ H+ + NADH + 3-Oxoacyl-CoA | cytosol | 1.1.1.35 | CP102254_1_2106 | -
rxn06510_c0: Lauroyl-CoA:acetyl-CoA C-acyltransferase | Acetyl-CoA + Lauroyl-CoA ⇌ CoA + 3-Oxotetradecanoyl-CoA | cytosol | 2.3.1.16, 2.3.1.9 | CP102254_1_2108 | -
rxn06777_c0: (S)-3-Hydroxytetradecanoyl-CoA:NAD+ oxidoreductase | H+ + NADH + 3-Oxotetradecanoyl-CoA → NAD + (S)-3-Hydroxytetradecanoyl-CoA | cytosol | 1.1.1.35 | CP102254_1_2106 | -
rxn07681_c0: rxn07681 | Acetyl-CoA + OPC6-CoA ⇌ CoA + 3-Oxo-OPC8-CoA | cytosol | 2.3.1.16, 2.3.1.9 | CP102254_1_2108 | -
rxn07680_c0: rxn07680 | NAD + 3-Hydroxy-OPC8-CoA ⇌ H+ + NADH + 3-Oxo-OPC8-CoA | cytosol | 1.1.1.35 | CP102254_1_2106 | -
rxn07685_c0: rxn07685 | Acetyl-CoA + OPC4-CoA ⇌ CoA + 3-Oxo-OPC6-CoA | cytosol | 2.3.1.16, 2.3.1.9 | CP102254_1_2108 | -
rxn07684_c0: rxn07684 | NAD + 3-Hydroxy-OPC6-CoA ⇌ H+ + NADH + 3-Oxo-OPC6-CoA | cytosol | 1.1.1.35 | CP102254_1_2106 | -
rxn07689_c0: rxn07689 | Acetyl-CoA + (+)-7-Isojasmonic acid CoA ⇌ CoA + 3-Oxo-OPC4-CoA | cytosol | 2.3.1.16, 2.3.1.9 | CP102254_1_2108 | -
rxn07688_c0: rxn07688 | NAD + 3-Hydroxy-OPC4-CoA ⇌ H+ + NADH + 3-Oxo-OPC4-CoA | cytosol | 1.1.1.35 | CP102254_1_2106 | -
rxn07727_c0: rxn07727 | Acetyl-CoA + (4Z,7Z,10Z,13Z,16Z,19Z)-Docosahexaenoyl-CoA ⇌ CoA + (6Z,9Z,12Z,15Z,18Z,21Z)-3-Oxotetracosahexa-6,9,12,15,18,21-enoyl-CoA | cytosol | 2.3.1.16, 2.3.1.9 | CP102254_1_2108 | -
rxn07743_c0: rxn07743 | Acetyl-CoA + (4Z,7Z,10Z,13Z,16Z)-Docosapentaenoyl-CoA ⇌ CoA + (6Z,9Z,12Z,15Z,18Z)-3-Oxotetracosapenta-6,9,12,15,18-enoyl-CoA | cytosol | 2.3.1.16, 2.3.1.9 | CP102254_1_2108 | -
rxn07880_c0: 7-methyl-3-oxo-6-octenoyl-CoA:acetyl-CoA C-acyltransferase | CoA + 7-Methyl-3-oxo-6-octenoyl-CoA ⇌ Acetyl-CoA + 5-Methylhex-4-enoyl-CoA | cytosol | 2.3.1.16, 2.3.1.9 | CP102254_1_2108 | -
rxn07884_c0: 3-methylcrotonyl-CoA:acetyl-CoA C-acyltransferase | CoA + 5-Methyl-3-oxo-4-hexenoyl-CoA ⇌ H+ + Acetyl-CoA + Dimethylacryloyl-CoA | cytosol | 2.3.1.16, 2.3.1.9 | CP102254_1_2108 | -
rxn01451_c0: (S)-3-Hydroxybutanoyl-CoA:NAD+ oxidoreductase | NAD + (S)-3-Hydroxybutyryl-CoA ⇌ H+ + NADH + Acetoacetyl-CoA | cytosol | 1.1.1.35 | CP102254_1_2106 | -
rxn03287_c0: 3alpha,7alpha,24-trihydroxy-5beta-cholestanoyl-CoA:NAD+ oxidoreductase | NAD + 3alpha,7alpha,24-Trihydroxy-5beta-cholestanoyl-CoA ⇌ H+ + NADH + 3alpha,7alpha-Dihydroxy-5beta-24-oxocholestanoyl-CoA | cytosol | 1.1.1.35 | CP102254_1_2106 | -
rxn03288_c0: acetyl-CoA C-acyltransferase, putative / 3-ketoacyl-CoA thiolase, putative | CoA + 3alpha,7alpha-Dihydroxy-5beta-24-oxocholestanoyl-CoA → Propionyl-CoA + Chenodeoxyglycocholoyl-CoA | cytosol | 2.3.1.16, 2.3.1.9 | CP102254_1_2108 | -
rxn02639_c0: 3alpha,7alpha,12alpha-trihydroxy-5beta-cholanoyl-CoA:propanoyl-CoA C-acyltransferase | Propionyl-CoA + Choloyl-CoA ⇌ CoA + 3alpha,7alpha,12alpha-Trihydroxy-5beta-24-oxocholestanoyl-CoA | cytosol | 2.3.1.176 | CP102254_1_2108 | -
rxn03289_c0: 3alpha,7alpha,12alpha,24-tetrahydroxy-5beta-cholestanoyl-CoA:NAD+ oxidoreductase | NAD + 3alpha,7alpha,12alpha,24-Tetrahydroxy-5beta-cholestanoyl-CoA ⇌ H+ + NADH + 3alpha,7alpha,12alpha-Trihydroxy-5beta-24-oxocholestanoyl-CoA | cytosol | 1.1.1.35 | CP102254_1_2106 | -
rxn15495_c0: 3alpha,7alpha,12alpha,24-tetrahydroxy-5beta-cholestanoyl-CoA:NAD+ oxidoreductase | NAD + (24R,25R)-3alpha,7alpha,12alpha,24-Tetrahydroxy-5beta-cholestan-26- oyl-CoA ⇌ H+ + NADH + 3alpha,7alpha,12alpha-Trihydroxy-5beta-24-oxocholestanoyl-CoA | cytosol | 1.1.1.35 | CP102254_1_2106 | -
rxn03636_c0: 4,8,12-Trimethyltridecanoyl-CoA:propanoyl-CoA C2-4,8,12-trimethyltridecanoyltransferase | Propionyl-CoA + 4,8,12-Trimethyltridecanoyl-CoA ⇌ CoA + 3-Oxopristanoyl-CoA | cytosol | 2.3.1.176 | CP102254_1_2108 | -
rxn14138_c0: Propanoyl-CoA:acetyl-CoA C-acyltransferase | Propionyl-CoA + Chenodeoxycholoyl-CoA ⇌ CoA + 3alpha,7alpha-Dihydroxy-5beta-24-oxocholestanoyl-CoA | cytosol | 2.3.1.176 | CP102254_1_2108 | -
rxn03860_c0: (3S)-3-Hydroxyacyl-CoA:NAD+ oxidoreductase | NAD + (Hydroxymethylphenyl)succinyl-CoA ⇌ H+ + NADH + Benzoylsuccinyl-CoA | cytosol | 1.1.1.35 | CP102254_1_2106 | -
rxn04750_c0: (S)-3-hydroxyacyl-CoA:NAD+ oxidoreductase | H+ + NADH + 3-Oxoadipyl-CoA → NAD + (3S)-3-Hydroxyadipyl-CoA | cytosol | 1.1.1.35 | CP102254_1_2106 | -
rxn07883_c0: 3-hydroxy-5-methylhex-4-enoyl-CoA:NAD+ oxidoreductase | NAD + 3-Hydroxy-5-methylhex-4-enoyl-CoA ⇌ H+ + NADH + 5-Methyl-3-oxo-4-hexenoyl-CoA | cytosol | 1.1.1.35 | CP102254_1_2106 | -
rxn08700_c0: 3-hydroxyacyl-CoA dehydrogenase (3-oxooctadecanoyl-CoA) | NAD + (S)-3-Hydroxyoctadecanoyl-CoA → H+ + NADH + 3-Oxostearoyl-CoA | cytosol | 1.1.1.35 | CP102254_1_2106 | -
rxn08767_c0: 3-ketoacyl-CoA thiolase | CoA + 3-Oxostearoyl-CoA → H+ + Acetyl-CoA + Palmitoyl-CoA | cytosol | 2.3.1.16, 2.3.1.9 | CP102254_1_2108 | -
rxn15510_c0: 3-Hydroxy-2-methylpropanoate:NAD+ oxidoreductase | NAD + (2R)-3-hydroxy-2-methylpropanoate ⇌ H+ + NADH + (2S)-2-methyl-3-oxopropanoate | cytosol | 1.1.1.35 | CP102254_1_2106 | -